Pyrimidine synthesis in Bacteroides salyersiae WAL 10018
Subsystem of AGORA2 Bacteroides salyersiae WAL 10018, a genome-scale metabolic model of Bacteroides salyersiae WAL 10018, version 2.01. It holds 22 reactions and 16 genes.

1. Carbamoyl-Phosphate Synthase (Glutamine-Hydrolysing) (CBPS), EC 6.3.5.5
   2 ATP + L-glutamine + H2O + Bicarbonate → 2 ADP + Carbamoyl phosphate + L-glutamate + 2 H+ + phosphate  (cytosol)
   Genes: 1121101.3.102_1.peg or 1121101.3.103_4.peg or 1121101.3.4154_1.peg

2. aspartate carbamoyltransferase (ASPCT), EC 2.1.3.2
   L-aspartate + Carbamoyl phosphate → N-Carbamoyl-L-aspartate + H+ + phosphate  (cytosol)
   Genes: 1121101.3.3482_5.peg

3. Dihydroorotase (DHORTS), EC 3.5.2.3
   (S)-dihydroorotate + H2O ⇌ N-Carbamoyl-L-aspartate + H+  (cytosol)
   Genes: 1121101.3.262_6.peg

4. CTP Synthase (Glutamine) (CTPS2), EC 6.3.4.2
   ATP + L-glutamine + H2O + UTP → ADP + CTP + L-glutamate + 2 H+ + phosphate  (cytosol)
   Genes: 1121101.3.3193_19.peg

5. Orotidine-5-phosphate pyrophosphate phosphoribosyltransferase (OROTPT), EC 2.4.2.10
   Orotate + 5-Phospho-alpha-D-ribose 1-diphosphate → Orotidine 5-phosphate + Diphosphate  (cytosol)
   Genes: 1121101.3.1446_13.peg

6. Orotidine-5-Phosphate Decarboxylase (OMPDC), EC 4.1.1.23
   H+ + Orotidine 5-phosphate → CO2 + UMP  (cytosol)
   Genes: 1121101.3.927_14.peg

7. thymidine kinase GTPThymidine (TMDK2), EC 2.7.1.21
   GTP + Thymidine → dTMP + GDP + H+  (cytosol)

8. Uridine Kinase (ATP:Uridine) (URIK1), EC 2.7.1.213, 2.7.1.48
   ATP + Uridine → ADP + H+ + UMP  (cytosol)
   Genes: (g.29562.CDS.2687 or g.29562.CDS.821) or g.29562.CDS.1030

9. cytidine kinase (dCTP:Cytidine) (URIK10), EC 2.7.1.48
   Cytidine + dCTP → CMP + dCDP + H+  (cytosol)
   Genes: g.29562.CDS.1030

10. cytidine kinase (dUTP:Cytidine) (URIK11), EC 2.7.1.48
   Cytidine + dUTP → CMP + dUDP + H+  (cytosol)
   Genes: g.29562.CDS.1030

11. cytidine kinase (dATP:Cytidine) (URIK12), EC 2.7.1.48
   Cytidine + dATP → CMP + dADP + H+  (cytosol)
   Genes: g.29562.CDS.1030

12. cytidine kinase (dGTP:Cytidine) (URIK13), EC 2.7.1.48
   Cytidine + dGTP → CMP + dGDP + H+  (cytosol)
   Genes: g.29562.CDS.1030

13. cytidine kinase (dTTP:Cytidine) (URIK14), EC 2.7.1.48
   Cytidine + dTTP → CMP + dTDP + H+  (cytosol)
   Genes: g.29562.CDS.1030

14. uridine kinase (GTP:Uridine) (URIK2), EC 2.7.1.48
   GTP + Uridine → GDP + H+ + UMP  (cytosol)
   Genes: (g.29562.CDS.821 or g.29562.CDS.2687) or g.29562.CDS.1030

15. uridine kinase (ITP:Uridine) (URIK3), EC 2.7.1.48
   ITP(3-) + Uridine → H+ + IDP(3-) + UMP  (cytosol)
   Genes: (g.29562.CDS.821 or g.29562.CDS.2687) or g.29562.CDS.1030

16. uridine kinase (UTP:Uridine) (URIK4), EC 2.7.1.48
   Uridine + UTP → H+ + UDP + UMP  (cytosol)
   Genes: g.29562.CDS.1030

17. uridine kinase (dCTP:Uridine) (URIK5), EC 2.7.1.48
   dCTP + Uridine → dCDP + H+ + UMP  (cytosol)
   Genes: g.29562.CDS.1030

18. uridine kinase (dUTP:Uridine) (URIK6), EC 2.7.1.48
   dUTP + Uridine → dUDP + H+ + UMP  (cytosol)
   Genes: g.29562.CDS.1030

19. uridine kinase (dATP:Uridine) (URIK7), EC 2.7.1.48
   dATP + Uridine → dADP + H+ + UMP  (cytosol)
   Genes: g.29562.CDS.1030

20. uridine kinase (dGTP:Uridine) (URIK8), EC 2.7.1.48
   dGTP + Uridine → dGDP + H+ + UMP  (cytosol)
   Genes: g.29562.CDS.1030

21. uridine kinase (dTTP:Uridine) (URIK9), EC 2.7.1.48
   dTTP + Uridine → dTDP + H+ + UMP  (cytosol)
   Genes: g.29562.CDS.1030

22. yUMP synthetase (YUMPS), EC 4.2.1.70
   alpha-D-Ribose 5-phosphate + uracil ⇌ H2O + Pseudouridine 5-phosphate  (cytosol)
   Genes: (g.29562.CDS.1712 and g.29562.CDS.360) or (g.29562.CDS.168 and unknown genes and g.29562.CDS.1094 and g.29562.CDS.4092 and unknown gene)

Genes: 1121101.3.3482_5.peg, 1121101.3.102_1.peg, 1121101.3.103_4.peg, 1121101.3.4154_1.peg, 1121101.3.3193_19.peg, 1121101.3.262_6.peg, 1121101.3.927_14.peg, 1121101.3.1446_13.peg, g.29562.CDS.2687, g.29562.CDS.821, g.29562.CDS.1030, g.29562.CDS.1712, g.29562.CDS.360, g.29562.CDS.168, g.29562.CDS.1094, g.29562.CDS.4092